Cardiolipin Biosynthesis CL(i-13:0/a-17:0/18:2(9Z,11Z)/24:0) (SMP0368073)

Organism: Homo sapiens
Category: Metabolite Pathway / Metabolic

Description:
Cardiolipin (CL) is an important component of the inner mitochondrial membrane where it constitutes about 20% of the total lipid composition. It is essential for the optimal function of numerous enzymes that are involved in mitochondrial energy metabolism (Wikipedia). Cardiolipin biosynthesis occurs mainly in the mitochondria, but there also exists an alternative synthesis route for CDP-diacylglycerol that takes place in the endoplasmic reticulum. This second route may supplement this pathway. All membrane-localized enzymes are coloured dark green in the image. First, dihydroxyacetone phosphate (or glycerone phosphate) from glycolysis is used by the cytosolic enzyme glycerol-3-phosphate dehydrogenase [NAD(+)] to synthesize sn-glycerol 3-phosphate. Second, the mitochondrial outer membrane enzyme glycerol-3-phosphate acyltransferase esterifies an acyl-group to the sn-1 position of sn-glycerol 3-phosphate to form 1-acyl-sn-glycerol 3-phosphate (lysophosphatidic acid or LPA). Third, the enzyme 1-acyl-sn-glycerol-3-phosphate acyltransferase converts LPA into phosphatidic acid (PA or 1,2-diacyl-sn-glycerol 3-phosphate) by esterifying an acyl-group to the sn-2 position of the glycerol backbone. PA is then transferred to the inner mitochondrial membrane to continue cardiolipin synthesis. Fourth, magnesium-dependent phosphatidate cytidylyltransferase catalyzes the conversion of PA into CDP-diacylglycerol. Fifth, CDP-diacylglycerol--glycerol-3-phosphate 3-phosphatidyltransferase synthesizes phosphatidylglycerophosphate (PGP). Sixth, phosphatidylglycerophosphatase and protein-tyrosine phosphatase dephosphorylates PGP to form phosphatidylglycerol (PG). Last, cardiolipin synthase catalyzes the synthesis of cardiolipin by transferring a phosphatidyl group from a second CDP-diacylglycerol to PG. It requires a divalent metal cation cofactor.

Proteins:
Glycerol-3-phosphate dehydrogenase [NAD(+)], cytoplasmic (GPD1, P21695); 1-Acyl-sn-glycerol-3-phosphate acyltransferase epsilon (AGPAT5, Q9NUQ2); Phosphatidate cytidylyltransferase 2 (CDS2, O95674); CDP-diacylglycerol--glycerol-3-phosphate 3-phosphatidyltransferase, mitochondrial (PGS1, Q32NB8); Phosphatidylglycerophosphatase and protein-tyrosine phosphatase 1 (PTPMT1, Q8WUK0); Cardiolipin synthase (CRLS1, Q9UJA2); Glycerol-3-phosphate acyltransferase

Genes in the diagram:
GPAM

Metabolites:
Anteisoheptadecanoyl-CoA; CDP-DG(i-13:0/a-17:0); Coenzyme A; Cytidine monophosphate; Cytidine triphosphate; Dihydroxyacetone phosphate; Glycerol 3-phosphate; Hydrogen Ion; Isotridecanoyl-CoA; LysoPA(i-13:0/0:0); NAD; NADH; PA(i-13:0/a-17:0); PG(16:0/16:0); PGP(i-13:0/a-17:0); Phosphate; Pyrophosphate; Water

Reactions among these elements:
1. Dihydroxyacetone phosphate + NADH => Glycerol 3-phosphate + NAD; catalysed by Glycerol-3-phosphate dehydrogenase [NAD(+)], cytoplasmic (GPD1)
2. Isotridecanoyl-CoA + Glycerol 3-phosphate => Coenzyme A + LysoPA(i-13:0/0:0); catalysed by Glycerol-3-phosphate acyltransferase (GPAM)
3. LysoPA(i-13:0/0:0) + Anteisoheptadecanoyl-CoA => PA(i-13:0/a-17:0) + Coenzyme A; catalysed by 1-Acyl-sn-glycerol-3-phosphate acyltransferase epsilon (AGPAT5)
4. Cytidine triphosphate + PA(i-13:0/a-17:0) => Pyrophosphate + CDP-DG(i-13:0/a-17:0); catalysed by Phosphatidate cytidylyltransferase 2 (CDS2)
5. CDP-DG(i-13:0/a-17:0) + Glycerol 3-phosphate => PGP(i-13:0/a-17:0) + Cytidine monophosphate; catalysed by CDP-diacylglycerol--glycerol-3-phosphate 3-phosphatidyltransferase, mitochondrial (PGS1)

References:
PMID 16678169, PMID 21173190, PMID 22409430, PMID 16460752, PMID 24549054, PMID 7772607, PMID 14702039, PMID 17974005